One subsystem of AGORA2 Enterococcus faecalis DAPTO 512, a genome-scale metabolic model of Enterococcus faecalis DAPTO 512, version 2.01: 5 reactions and 5 genes.

reaction | equation | compartment | EC | gene rule | PMID
ATP:1D-Myo-Inositol-1, 3, 4, 6-Tetrakisphosphate 5-Phosphotransferase | ATP + myo-inositol 1,3,4,6-tetrakisphosphate(8-) → ADP + H+ + myo-inositol 1,3,4,5,6-pentakisphosphate(10-) | cytosol | 2.7.1.140 | HMPREF9492_RS05260 or HMPREF9492_RS13820 or WP_002369259.1 | -
Myo-Inositol 1-Phosphatase | H2O + 1D-myo-inositol 1-phosphate(2-) → myo-inositol + phosphate | cytosol | 3.1.3.25 | HMPREF9492_RS05610 | -
Myo-Inositol 3-Phosphatase | H2O + 1D-myo-inositol 3-phosphate(2-) → myo-inositol + phosphate | cytosol | 3.1.3.25 | HMPREF9492_RS05610 | -
Myo-Inositol 4-Phosphatase | H2O + 1D-myo-inositol 4-phosphate(2-) → myo-inositol + phosphate | cytosol | 3.1.3.25 | HMPREF9492_RS05610 | -
ATP:1-phosphatidyl-1D-myo-inositol-4-phosphate 5-phosphotransferase | ATP + 1-phosphatidyl-1D-myo-inositol 4-phosphate(3-) ⇌ ADP + H+ + phosphatidylinositol 4,5-bisphosphate | cytosol | - | WP_002369396.1 | -

Genes: HMPREF9492_RS05260, HMPREF9492_RS13820, WP_002369259.1, HMPREF9492_RS05610, WP_002369396.1

Subsystem: Inositol phosphate metabolism